One subsystem of Erysipelothrix_0 (cgj-tang/MAMBO_MCMC_run), a genome-scale metabolic model of Erysipelothrix rhusiopathiae ATCC 19414: 47 reactions and 27 genes.
The model file names no subsystems; reactions are grouped by the subsystem or pathway that their identifiers have in BiGG, VMH, KEGG or MetaCyc, so a group may be only a fragment of its pathway.

1. guanosine 3 5 bisdiphosphate 3 diphosphohydrolase, EC 3.1.7.2
   H2O + Guanosine 3',5'-bis(diphosphate) → PPi + GDP  (cytosol_0)
   Genes: fig|525280.3.peg.1154

2. ATP:AMP phosphotransferase, EC 2.7.4.3
   ATP + AMP + H+ ⇌ 2 ADP  (cytosol_0)
   Genes: fig|525280.3.peg.605

3. 2 Deoxyguanosine 5 triphosphate oxydized thioredoxin 2 oxidoreductase, EC 1.17.4.2
   GTP + trdrd → H2O + dGTP + trdox  (cytosol_0)
   Genes: fig|525280.3.peg.1567

4. rxn04457
   5-Hydroxy-2-oxo-4-ureido-2,5-dihydro-1H-imidazole-5-carboxylate → CO2 + (R)-Allantoin  (cytosol_0)
   Genes: unknown gene

5. Adenosine 5'-monophosphate phosphohydrolase, EC 3.1.3.5
   H2O + AMP → Phosphate + Adenosine  (cytosol_0)
   Genes: fig|525280.3.peg.617

6. Adenosine ribohydrolase, EC 3.2.2.1, 3.2.2.7, 3.2.2.8
   H2O + Adenosine ⇌ D-Ribose + Adenine  (cytosol_0)
   Genes: (fig|525280.3.peg.299) or (fig|525280.3.peg.297) or (fig|525280.3.peg.106)

7. Xanthosine ribohydrolase, EC 3.2.2.1, 3.2.2.8
   H2O + Xanthosine ⇌ D-Ribose + XAN  (cytosol_0)
   Genes: (fig|525280.3.peg.299) or (fig|525280.3.peg.297) or (fig|525280.3.peg.106)

8. Inosine ribohydrolase, EC 3.2.2.1, 3.2.2.2, 3.2.2.8
   H2O + Inosine ⇌ D-Ribose + HYXN  (cytosol_0)
   Genes: (fig|525280.3.peg.297) or (fig|525280.3.peg.299) or (fig|525280.3.peg.106)

9. Guanosine ribohydrolase, EC 3.2.2.1, 3.2.2.8
   H2O + Guanosine ⇌ D-Ribose + Guanine  (cytosol_0)
   Genes: (fig|525280.3.peg.297) or (fig|525280.3.peg.299) or (fig|525280.3.peg.106)

10. guanosine phosphate alpha D ribosyltransferase, EC 2.4.2.1, 2.4.2.15
   Phosphate + Guanosine ⇌ Guanine + Ribose 1-phosphate  (cytosol_0)
   Genes: fig|525280.3.peg.439

11. GMP diphosphate 5 phospho alpha D ribosyltransferase, EC 2.4.2.22, 2.4.2.7, 2.4.2.8
   PRPP + Guanine → PPi + H+ + GMP  (cytosol_0)
   Genes: fig|525280.3.peg.176

12. inosine 5 phosphate NADP oxidoreductase aminating, EC 1.6.6.8, 1.7.1.7
   NADPH + 2 H+ + GMP → NADP + NH3 + IMP  (cytosol_0)
   Genes: fig|525280.3.peg.87

13. IMP:L-aspartate ligase (GDP-forming), EC 6.3.4.4
   GTP + L-Aspartate + IMP → Phosphate + GDP + 2 H+ + Adenylosuccinate  (cytosol_0)
   Genes: fig|525280.3.peg.1265

14. N6 1 2 dicarboxyethylAMP AMP lyase fumarate forming, EC 4.3.2.2
   Adenylosuccinate ⇌ AMP + Fumarate  (cytosol_0)
   Genes: (fig|525280.3.peg.815) or (fig|525280.3.peg.815)

15. 1 5 Phosphoribosyl 5 amino 4 N succinocarboxamide imidazole AMP lyase, EC 4.3.2.2
   SAICAR ⇌ H+ + Fumarate + AICAR  (cytosol_0)
   Genes: (fig|525280.3.peg.815) or (fig|525280.3.peg.815)

16. Inosine 5'-monophosphate phosphohydrolase, EC 3.1.3.5, 3.1.3.99
   H2O + IMP → Phosphate + Inosine  (cytosol_0)
   Genes: fig|525280.3.peg.617

17. inosine phosphate alpha D ribosyltransferase, EC 2.4.2.1, 2.4.2.15
   Phosphate + Inosine ⇌ HYXN + Ribose 1-phosphate  (cytosol_0)
   Genes: fig|525280.3.peg.439

18. IMP diphosphate phospho D ribosyltransferase, EC 2.4.2.8
   PRPP + HYXN → PPi + H+ + IMP  (cytosol_0)
   Genes: fig|525280.3.peg.176

19. IMP:NAD+ oxidoreductase, EC 1.1.1.205
   H2O + NAD + IMP ⇌ NADH + H+ + XMP  (cytosol_0)
   Genes: fig|525280.3.peg.479

20. Xanthosine 5'-phosphate phosphohydrolase, EC 3.1.3.5
   H2O + XMP → Phosphate + Xanthosine  (cytosol_0)
   Genes: fig|525280.3.peg.617

21. Xanthosine:orthophosphate ribosyltransferase, EC 2.4.2.-, 2.4.2.1
   Phosphate + Xanthosine ⇌ XAN + Ribose 1-phosphate  (cytosol_0)
   Genes: fig|525280.3.peg.439

22. XMP:pyrophosphate phosphoribosyltransferase, EC 2.4.2.22, 2.4.2.8
   PRPP + XAN → PPi + H+ + XMP  (cytosol_0)
   Genes: (fig|525280.3.peg.176) or (fig|525280.3.peg.446)

23. Xanthosine-5'-phosphate:L-glutamine amido-ligase (AMP-forming), EC 6.3.5.2
   H2O + ATP + L-Glutamine + XMP → PPi + AMP + L-Glutamate + 3 H+ + GMP  (cytosol_0)
   Genes: unknown gene

24. Guanosine 5'-monophosphate phosphohydrolase, EC 3.1.3.5
   H2O + GMP → Phosphate + Guanosine  (cytosol_0)
   Genes: fig|525280.3.peg.617

25. ATP GMP phosphotransferase, EC 2.7.4.8
   ATP + H+ + GMP ⇌ ADP + GDP  (cytosol_0)
   Genes: (fig|525280.3.peg.721) or (fig|525280.3.peg.721)

26. Adenosine phosphate alpha D ribosyltransferase, EC 2.4.2.1
   Phosphate + Adenosine ⇌ Adenine + Ribose 1-phosphate  (cytosol_0)
   Genes: fig|525280.3.peg.439

27. Adenine aminohydrolase, EC 3.5.4.2
   H2O + H+ + Adenine → NH3 + HYXN  (cytosol_0)
   Genes: fig|525280.3.peg.872

28. Deoxyinosine:orthophosphate ribosyltransferase, EC 2.4.2.1, 2.4.2.4
   Phosphate + Deoxyinosine ⇌ HYXN + deoxyribose-1-phosphate  (cytosol_0)
   Genes: fig|525280.3.peg.439

29. Deoxyadenosine:orthophosphate ribosyltransferase, EC 2.4.2.1
   Phosphate + Deoxyadenosine ⇌ Adenine + deoxyribose-1-phosphate  (cytosol_0)
   Genes: fig|525280.3.peg.439

30. AMP diphosphate phospho D ribosyltransferase, EC 2.4.2.7, 2.4.2.8
   PRPP + Adenine → PPi + AMP + H+  (cytosol_0)
   Genes: fig|525280.3.peg.1155

31. Deoxyguanosine:orthophosphate ribosyltransferase, EC 2.4.2.1, 2.4.2.4
   Phosphate + Deoxyguanosine ⇌ Guanine + deoxyribose-1-phosphate  (cytosol_0)
   Genes: fig|525280.3.peg.439

32. urate 3 ribonucleoside phosphate D ribosyltransferase, EC 2.4.2.16
   Phosphate + Urate-3-ribonucleoside ⇌ Urate + Ribose 1-phosphate  (cytosol_0)
   Genes: fig|525280.3.peg.759

33. ATP:adenosine 5'-phosphotransferase, EC 2.7.1.20, 2.7.1.74
   ATP + Adenosine ⇌ ADP + AMP + H+  (cytosol_0)
   Genes: fig|525280.3.peg.740

34. ADPribose ribophosphohydrolase, EC 3.6.1.-, 3.6.1.13, 3.6.1.21
   H2O + ADPribose → AMP + 2 H+ + ribose-5-phosphate  (cytosol_0)
   Genes: fig|525280.3.peg.82

35. 2 Deoxyadenosine 5 diphosphate oxidized thioredoxin 2 oxidoreductase, EC 1.17.4.1
   ADP + trdrd → H2O + dADP + trdox  (cytosol_0)
   Genes: (fig|525280.3.peg.1334) and (fig|525280.3.peg.1335) and (fig|525280.3.peg.1333)

36. ATP dAMP phosphotransferase, EC 2.7.4.11, 2.7.4.3
   ATP + H+ + dAMP ⇌ ADP + dADP  (cytosol_0)
   Genes: fig|525280.3.peg.605

37. ATP GTP 3 diphosphotransferase, EC 2.7.6.5
   ATP + GTP ⇌ AMP + 2 H+ + Guanosine 5'-triphosphate,3'-diphosphate  (cytosol_0)
   Genes: (fig|525280.3.peg.1154) or (fig|525280.3.peg.14)

38. 2',3'-Cyclic AMP 3'-nucleotidohydrolase, EC 3.1.4.16
   H2O + 2',3'-Cyclic AMP → H+ + 3'-AMP  (cytosol_0)
   Genes: fig|525280.3.peg.1264

39. 2',3'-Cyclic GMP 3'-nucleotidohydrolase, EC 3.1.4.16
   H2O + 2',3'-Cyclic GMP → H+ + Gp  (cytosol_0)
   Genes: fig|525280.3.peg.1264

40. 2 Deoxyguanosine 5 diphosphate oxidized thioredoxin 2 oxidoreductase, EC 1.17.4.1
   GDP + trdrd → H2O + dGDP + trdox  (cytosol_0)
   Genes: (fig|525280.3.peg.1333) and (fig|525280.3.peg.1335) and (fig|525280.3.peg.1334)

41. ATP:(d)GMP phosphotransferase, EC 2.7.4.12, 2.7.4.8
   ATP + H+ + dGMP ⇌ ADP + dGDP  (cytosol_0)
   Genes: (fig|525280.3.peg.721) or (fig|525280.3.peg.721)

42. ATP:carbamate phosphotransferase, EC 2.7.2.2
   ATP + CO2 + NH3 ⇌ ADP + 2 H+ + Carbamoylphosphate  (cytosol_0)
   Genes: fig|525280.3.peg.951

43. 2 Deoxyadenosine 5 triphosphate oxydized thioredoxin 2 oxidoreductase, EC 1.17.4.2
   ATP + trdrd → H2O + dATP + trdox  (cytosol_0)
   Genes: fig|525280.3.peg.1567

44. 2'-Deoxyguanosine 5'-monophosphate phosphohydrolase, EC 3.1.3.5
   H2O + dGMP → Phosphate + Deoxyguanosine  (cytosol_0)
   Genes: fig|525280.3.peg.617

45. ATP:deoxyguanosine 5'-phosphotransferase, EC 2.7.1.113
   ATP + Deoxyguanosine ⇌ ADP + H+ + dGMP  (cytosol_0)
   Genes: ((fig|525280.3.peg.1267) and (fig|525280.3.peg.1267)) or (fig|525280.3.peg.1267)

46. ATP:deoxyadenosine 5'-phosphotransferase, EC 2.7.1.76
   ATP + Deoxyadenosine ⇌ ADP + H+ + dAMP  (cytosol_0)
   Genes: (fig|525280.3.peg.1267) and (fig|525280.3.peg.1267)

47. 2'-Deoxyadenosine 5'-monophosphate phosphohydrolase, EC 3.1.3.5
   H2O + dAMP → Phosphate + Deoxyadenosine  (cytosol_0)
   Genes: fig|525280.3.peg.617

Genes: fig|525280.3.peg.176, fig|525280.3.peg.439, fig|525280.3.peg.815, fig|525280.3.peg.1154, fig|525280.3.peg.87, fig|525280.3.peg.605, fig|525280.3.peg.872, fig|525280.3.peg.617, fig|525280.3.peg.1567, fig|525280.3.peg.1267, fig|525280.3.peg.299, fig|525280.3.peg.297, fig|525280.3.peg.106, fig|525280.3.peg.1155, fig|525280.3.peg.1265, fig|525280.3.peg.721, fig|525280.3.peg.446, fig|525280.3.peg.82, fig|525280.3.peg.759, fig|525280.3.peg.1334, fig|525280.3.peg.1335, fig|525280.3.peg.1333, fig|525280.3.peg.14, fig|525280.3.peg.1264, fig|525280.3.peg.479, fig|525280.3.peg.740, fig|525280.3.peg.951

Subsystem: Purine metabolism